Cardiolipin Biosynthesis CL(8:0/14:0/16:0/i-17:0) (SMP0674241)

Organism: Rattus norvegicus
Category: Metabolite Pathway / Metabolic
Propagated by homology from SMP0230200

Summary:
Cardiolipin (CL) is an important component of the inner mitochondrial membrane where it constitutes about 20% of the total lipid composition. It is essential for the optimal function of numerous enzymes that are involved in mitochondrial energy metabolism (Wikipedia). Cardiolipin biosynthesis occurs mainly in the mitochondria, but there also exists an alternative synthesis route for CDP-diacylglycerol that takes place in the endoplasmic reticulum. This second route may supplement this pathway. All membrane-localized enzymes are coloured dark green in the image. First, dihydroxyacetone phosphate (or glycerone phosphate) from glycolysis is used by the cytosolic enzyme glycerol-3-phosphate dehydrogenase [NAD(+)] to synthesize sn-glycerol 3-phosphate. Second, the mitochondrial outer membrane enzyme glycerol-3-phosphate acyltransferase esterifies an acyl-group to the sn-1 position of sn-glycerol 3-phosphate to form 1-acyl-sn-glycerol 3-phosphate (lysophosphatidic acid or LPA). Third, the enzyme 1-acyl-sn-glycerol-3-phosphate acyltransferase converts LPA into phosphatidic acid (PA or 1,2-diacyl-sn-glycerol 3-phosphate) by esterifying an acyl-group to the sn-2 position of the glycerol backbone. PA is then transferred to the inner mitochondrial membrane to continue cardiolipin synthesis. Fourth, magnesium-dependent phosphatidate cytidylyltransferase catalyzes the conversion of PA into CDP-diacylglycerol. Fifth, CDP-diacylglycerol--glycerol-3-phosphate 3-phosphatidyltransferase synthesizes phosphatidylglycerophosphate (PGP). Sixth, phosphatidylglycerophosphatase and protein-tyrosine phosphatase dephosphorylates PGP to form phosphatidylglycerol (PG). Last, cardiolipin synthase catalyzes the synthesis of cardiolipin by transferring a phosphatidyl group from a second CDP-diacylglycerol to PG. It requires a divalent metal cation cofactor.

References:
PMID 15057822, PMID 22673903, PMID 15489334, PMID 15632090